A KEGG organism pathway
Organism: Pseudomonas putida BIRD-1 (Prokaryotes > Bacteria > other Gammaproteobacteria > Pseudomonas) (part 1 of 2)
Derived from the reference map by orthology, which does not show that the pathway is active here.

Reaction sequence 1
1. L-Glutamate => L-Glutamyl-tRNA(Glu). tRNA(Glu) + L-Glutamate + ATP <=> L-Glutamyl-tRNA(Glu) + Diphosphate + AMP (R05578, EC 6.1.1.17). Catalysed by glutamyl-tRNA synthetase: gltX (PPUBIRD1_3692).
2. L-Glutamyl-tRNA(Glu) => (S)-4-Amino-5-oxopentanoate. L-Glutamyl-tRNA(Glu) + NADPH + H+ <=> (S)-4-Amino-5-oxopentanoate + tRNA(Glu) + NADP+ (R04109, EC 1.2.1.70). Catalysed by glutamyl-tRNA reductase: hemA (PPUBIRD1_0778).
3. (S)-4-Amino-5-oxopentanoate => 5-Aminolevulinate. 5-Aminolevulinate <=> (S)-4-Amino-5-oxopentanoate (R02272, EC 5.4.3.8). Catalysed by glutamate-1-semialdehyde 2,1-aminomutase: hemL (PPUBIRD1_4567).
4. 5-Aminolevulinate => Porphobilinogen. 2 5-Aminolevulinate <=> Porphobilinogen + 2 H2O (R00036, EC 4.2.1.24). Catalysed by porphobilinogen synthase: hemB (PPUBIRD1_2821).
5. Porphobilinogen => Hydroxymethylbilane. 4 Porphobilinogen + H2O <=> Hydroxymethylbilane + 4 Ammonia (R00084, EC 2.5.1.61). Catalysed by hydroxymethylbilane synthase: hemC (PPUBIRD1_0216).
6. Hydroxymethylbilane => Uroporphyrinogen III. Hydroxymethylbilane <=> Uroporphyrinogen III + H2O (R03165, EC 4.2.1.75). Catalysed by uroporphyrinogen-III synthase: hemD (PPUBIRD1_0217).
7. Uroporphyrinogen III => Coproporphyrinogen III. Uroporphyrinogen III <=> Coproporphyrinogen III + 4 CO2 (R03197, EC 4.1.1.37). Catalysed by uroporphyrinogen decarboxylase: hemE (PPUBIRD1_4863).
8. Coproporphyrinogen III => Protoporphyrinogen IX. Coproporphyrinogen III + Oxygen <=> Protoporphyrinogen IX + 2 CO2 + 2 H2O (R03220, EC 1.3.3.3). Catalysed by coproporphyrinogen III oxidase: hemF (PPUBIRD1_0102). Alternatively: Coproporphyrinogen III + 2 S-Adenosyl-L-methionine <=> Protoporphyrinogen IX + 2 CO2 + 2 L-Methionine + 2 5'-Deoxyadenosine (R06895, EC 1.3.98.3). Catalysed by oxygen-independent coproporphyrinogen III oxidase: hemN (PPUBIRD1_1592).
9. Protoporphyrinogen IX => Protoporphyrin. Protoporphyrinogen IX + 3 Acceptor <=> Protoporphyrin + 3 Reduced acceptor (R12605, EC 1.3.99.-). Catalysed by protoporphyrinogen IX oxidase: PPUBIRD1_0468.
10. Protoporphyrin => Heme. Protoporphyrin + Fe2+ <=> Heme + 2 H+ (R00310, EC 4.98.1.1). Catalysed by protoporphyrin/coproporphyrin ferrochelatase: hemH (PPUBIRD1_0790).

Reaction sequence 2
1. Cob(II)yrinate a,c diamide => Adenosyl cobyrinate a,c diamide. 2 ATP + 2 Cob(II)yrinate a,c diamide + [Reduced NADPH---hemoprotein reductase] <=> 2 Triphosphate + 2 Adenosyl cobyrinate a,c diamide + [Oxidized NADPH---hemoprotein reductase] (R12184, EC 2.5.1.17). Catalysed by cob(I)alamin adenosyltransferase: PPUBIRD1_4213; cob(I)alamin adenosyltransferase: cobO (PPUBIRD1_3945).
2. Adenosyl cobyrinate a,c diamide => Adenosyl cobyrinate hexaamide. Adenosyl cobyrinate a,c diamide + 4 L-Glutamine + 4 ATP + 4 H2O <=> Adenosyl cobyrinate hexaamide + 4 L-Glutamate + 4 Orthophosphate + 4 ADP (R05225, EC 6.3.5.10). Catalysed by adenosylcobyric acid synthase: cobQ (PPUBIRD1_3940).
3. Adenosyl cobyrinate hexaamide => Adenosyl cobinamide. ATP + Adenosyl cobyrinate hexaamide + (R)-1-Aminopropan-2-ol <=> ADP + Orthophosphate + Adenosyl cobinamide (R07302, EC 6.3.1.10). Catalysed by cobalamin biosynthesis protein CobC: cobC (PPUBIRD1_3941); adenosylcobinamide-phosphate synthase: cobD (PPUBIRD1_3942).
4. Adenosyl cobinamide => Adenosyl cobinamide phosphate. Adenosyl cobinamide + ATP <=> Adenosyl cobinamide phosphate + ADP (R05221, EC 2.7.1.156). Catalysed by adenosylcobinamide kinase / adenosylcobinamide-phosphate guanylyltransferase: cobU (PPUBIRD1_3939). Alternatively: Adenosyl cobinamide + GTP <=> Adenosyl cobinamide phosphate + GDP (R06558, EC 2.7.1.156). Catalysed by adenosylcobinamide kinase / adenosylcobinamide-phosphate guanylyltransferase: cobU.
- Alternative to steps 3-4: Adenosyl cobyrinate hexaamide => Adenosyl cobinamide phosphate. Adenosyl cobyrinate hexaamide + D-1-Aminopropan-2-ol O-phosphate + ATP <=> Adenosyl cobinamide phosphate + ADP + Orthophosphate (R06529, EC 6.3.1.10). Catalysed by cobalamin biosynthesis protein CobC: cobC; adenosylcobinamide-phosphate synthase: cobD.
5. Adenosyl cobinamide phosphate => Adenosine-GDP-cobinamide. Adenosyl cobinamide phosphate + GTP <=> Adenosine-GDP-cobinamide + Diphosphate (R05222, EC 2.7.7.62). Catalysed by adenosylcobinamide kinase / adenosylcobinamide-phosphate guanylyltransferase: cobU.
6. New starting compound: Dimethylbenzimidazole => N1-(5-Phospho-alpha-D-ribosyl)-5,6-dimethylbenzimidazole. Nicotinate D-ribonucleotide + Dimethylbenzimidazole <=> Nicotinate + N1-(5-Phospho-alpha-D-ribosyl)-5,6-dimethylbenzimidazole + H+ (R04148, EC 2.4.2.21). Catalysed by nicotinate-nucleotide--dimethylbenzimidazole phosphoribosyltransferase: cobT (PPUBIRD1_3938).
7. N1-(5-Phospho-alpha-D-ribosyl)-5,6-dimethylbenzimidazole => alpha-Ribazole. N1-(5-Phospho-alpha-D-ribosyl)-5,6-dimethylbenzimidazole + H2O <=> alpha-Ribazole + Orthophosphate (R04594, EC 3.1.3.73). Catalysed by alpha-ribazole phosphatase: PPUBIRD1_3937.
8. Adenosine-GDP-cobinamide + alpha-Ribazole => Cobamide coenzyme. Cobamide coenzyme + GMP <=> Adenosine-GDP-cobinamide + alpha-Ribazole (R05223, EC 2.7.8.26). Catalysed by adenosylcobinamide-GDP ribazoletransferase: PPUBIRD1_3936.

Reaction sequence 3
1. GTP => 2,5-Diamino-6-(5-phospho-D-ribosylamino)pyrimidin-4(3H)-one. GTP + 4 H2O <=> Formate + 2,5-Diamino-6-(5-phospho-D-ribosylamino)pyrimidin-4(3H)-one + 2 Orthophosphate (R00425, EC 3.5.4.25). Catalysed by GTP cyclohydrolase II: ribA (PPUBIRD1_0563); 3,4-dihydroxy 2-butanone 4-phosphate synthase / GTP cyclohydrolase II: ribBA (PPUBIRD1_0557), PPUBIRD1_1966.
2. 2,5-Diamino-6-(5-phospho-D-ribosylamino)pyrimidin-4(3H)-one => 5-Amino-6-(5'-phosphoribosylamino)uracil. 2,5-Diamino-6-(5-phospho-D-ribosylamino)pyrimidin-4(3H)-one + H2O <=> 5-Amino-6-(5'-phosphoribosylamino)uracil + Ammonia (R03459, EC 3.5.4.26). Catalysed by diaminohydroxyphosphoribosylaminopyrimidine deaminase / 5-amino-6-(5-phosphoribosylamino)uracil reductase: ribD (PPUBIRD1_0555).
3. 5-Amino-6-(5'-phosphoribosylamino)uracil => 5-Amino-6-(5'-phospho-D-ribitylamino)uracil. 5-Amino-6-(5'-phospho-D-ribitylamino)uracil + NADP+ <=> 5-Amino-6-(5'-phosphoribosylamino)uracil + NADPH + H+ (R03458, EC 1.1.1.193). Catalysed by diaminohydroxyphosphoribosylaminopyrimidine deaminase / 5-amino-6-(5-phosphoribosylamino)uracil reductase: ribD.
4. 5-Amino-6-(5'-phospho-D-ribitylamino)uracil => 5-Amino-6-(1-D-ribitylamino)uracil. 5-Amino-6-(5'-phospho-D-ribitylamino)uracil + H2O <=> 5-Amino-6-(1-D-ribitylamino)uracil + Orthophosphate (R07280, EC 3.1.3.104). Catalysed by FMN hydrolase / 5-amino-6-(5-phospho-D-ribitylamino)uracil phosphatase: PPUBIRD1_5026.
5. New starting compound: D-Ribulose 5-phosphate => L-3,4-Dihydroxybutan-2-one 4-phosphate. D-Ribulose 5-phosphate <=> L-3,4-Dihydroxybutan-2-one 4-phosphate + Formate (R07281, EC 4.1.99.12). Catalysed by 3,4-dihydroxy 2-butanone 4-phosphate synthase: ribB (PPUBIRD1_0570); 3,4-dihydroxy 2-butanone 4-phosphate synthase / GTP cyclohydrolase II: ribBA, PPUBIRD1_1966.
6. 5-Amino-6-(1-D-ribitylamino)uracil + L-3,4-Dihydroxybutan-2-one 4-phosphate => 6,7-Dimethyl-8-(D-ribityl)lumazine. 5-Amino-6-(1-D-ribitylamino)uracil + L-3,4-Dihydroxybutan-2-one 4-phosphate <=> 6,7-Dimethyl-8-(D-ribityl)lumazine + 2 H2O + Orthophosphate (R04457, EC 2.5.1.78). Catalysed by 6,7-dimethyl-8-ribityllumazine synthase: ribH (PPUBIRD1_0558).
7. 6,7-Dimethyl-8-(D-ribityl)lumazine => Riboflavin. 2 6,7-Dimethyl-8-(D-ribityl)lumazine <=> Riboflavin + 5-Amino-6-(1-D-ribitylamino)uracil (R00066, EC 2.5.1.9). Catalysed by riboflavin synthase: PPUBIRD1_0556, ribE (PPUBIRD1_2818).
8. Riboflavin => FMN. ATP + Riboflavin <=> ADP + FMN (R00549, EC 2.7.1.26). Catalysed by riboflavin kinase / FMN adenylyltransferase: PPUBIRD1_0653.
9. FMN => FAD. ATP + FMN <=> Diphosphate + FAD (R00161, EC 2.7.7.2). Catalysed by riboflavin kinase / FMN adenylyltransferase: PPUBIRD1_0653.

Reaction sequence 4
1. Chorismate <=> 4-Hydroxybenzoate. 4-Hydroxybenzoate + Pyruvate <=> Chorismate (R01302, EC 4.1.3.40). Catalysed by chorismate lyase: PPUBIRD1_5109.
2. 4-Hydroxybenzoate + all-trans-Polyprenyl diphosphate => 4-Hydroxy-3-polyprenylbenzoate. all-trans-Polyprenyl diphosphate + 4-Hydroxybenzoate <=> 4-Hydroxy-3-polyprenylbenzoate + Diphosphate (R05000, EC 2.5.1.39). Catalysed by 4-hydroxybenzoate polyprenyltransferase: ubiA (PPUBIRD1_5110).
3. 4-Hydroxy-3-polyprenylbenzoate => 2-Polyprenylphenol. 2-Polyprenylphenol + CO2 <=> 4-Hydroxy-3-polyprenylbenzoate (R04985, EC 4.1.1.98). Catalysed by 4-hydroxy-3-polyprenylbenzoate decarboxylase: PPUBIRD1_5009; flavin prenyltransferase: ubiD (PPUBIRD1_0597).
4. 2-Polyprenylphenol => 2-Polyprenyl-6-hydroxyphenol. 2-Polyprenylphenol + NADPH + H+ + Oxygen <=> 2-Polyprenyl-6-hydroxyphenol + NADP+ + H2O (R08768, EC 1.14.13.240). Catalysed by 2-polyprenylphenol 6-hydroxylase: ubiF (PPUBIRD1_4992).
5. 2-Polyprenyl-6-hydroxyphenol => 2-Polyprenyl-6-methoxyphenol. 2-Polyprenyl-6-hydroxyphenol + S-Adenosyl-L-methionine <=> 2-Polyprenyl-6-methoxyphenol + S-Adenosyl-L-homocysteine (R08769, EC 2.1.1.222). Catalysed by 2-polyprenyl-6-hydroxyphenyl methylase / 3-demethylubiquinone-9 3-methyltransferase: ubiG (PPUBIRD1_3848).
6. 2-Polyprenyl-6-methoxyphenol => 2-Methoxy-6-all-trans-polyprenyl-1,4-benzoquinol. 2-Polyprenyl-6-methoxyphenol + Oxygen <=> 2-Methoxy-6-all-trans-polyprenyl-1,4-benzoquinol + H2O (R12658, EC 1.14.13.-). Catalysed by 2-octaprenyl-6-methoxyphenol hydroxylase: ubiH (PPUBIRD1_4994).
7. 2-Methoxy-6-all-trans-polyprenyl-1,4-benzoquinol => 5-Methoxy-2-methyl-3-(all-trans-polyprenyl)benzene-1,4-diol. S-Adenosyl-L-methionine + 2-Methoxy-6-all-trans-polyprenyl-1,4-benzoquinol <=> S-Adenosyl-L-homocysteine + 5-Methoxy-2-methyl-3-(all-trans-polyprenyl)benzene-1,4-diol (R09737, EC 2.1.1.201). Catalysed by demethylmenaquinone methyltransferase / 2-methoxy-6-polyprenyl-1,4-benzoquinol methylase: ubiE (PPUBIRD1_4799).
8. 5-Methoxy-2-methyl-3-(all-trans-polyprenyl)benzene-1,4-diol => 3-Demethylubiquinol. 5-Methoxy-2-methyl-3-(all-trans-polyprenyl)benzene-1,4-diol + Reduced acceptor + Oxygen <=> 3-Demethylubiquinol + Acceptor + H2O (R12067, EC 1.14.99.60). Catalysed by 3-demethoxyubiquinol 3-hydroxylase: PPUBIRD1_0464.
9. 3-Demethylubiquinol => Ubiquinol. S-Adenosyl-L-methionine + 3-Demethylubiquinol <=> S-Adenosyl-L-homocysteine + Ubiquinol (R12657, EC 2.1.1.64). Catalysed by 2-polyprenyl-6-hydroxyphenyl methylase / 3-demethylubiquinone-9 3-methyltransferase: ubiG.

Reaction sequence 5
1. L-Glutamyl-tRNA(Glu) => (S)-4-Amino-5-oxopentanoate. Reaction R04109 (hemA), as in step 2 of reaction sequence 1.
2. (S)-4-Amino-5-oxopentanoate => 5-Aminolevulinate. Reaction R02272 (hemL), as in step 3 of reaction sequence 1.
3. 5-Aminolevulinate => Porphobilinogen. Reaction R00036 (hemB), as in step 4 of reaction sequence 1.
4. Porphobilinogen => Hydroxymethylbilane. Reaction R00084 (hemC), as in step 5 of reaction sequence 1.
5. Hydroxymethylbilane => Uroporphyrinogen III. Reaction R03165 (hemD), as in step 6 of reaction sequence 1.
6. Uroporphyrinogen III => Precorrin 2. 2 S-Adenosyl-L-methionine + Uroporphyrinogen III <=> 2 S-Adenosyl-L-homocysteine + Precorrin 2 (R03194, EC 2.1.1.107). Catalysed by uroporphyrin-III C-methyltransferase / precorrin-2 dehydrogenase / sirohydrochlorin ferrochelatase: cysG (PPUBIRD1_1815); uroporphyrin-III C-methyltransferase: PPUBIRD1_3562; uroporphyrin-III C-methyltransferase: PPUBIRD1_0218.
7. Precorrin 2 => Sirohydrochlorin. Precorrin 2 + NAD+ <=> Sirohydrochlorin + NADH + H+ (R03947, EC 1.3.1.76). Catalysed by uroporphyrin-III C-methyltransferase / precorrin-2 dehydrogenase / sirohydrochlorin ferrochelatase: cysG.
8. Sirohydrochlorin => Siroheme. Siroheme + 2 H+ <=> Fe2+ + Sirohydrochlorin (R02864, EC 4.99.1.4). Catalysed by uroporphyrin-III C-methyltransferase / precorrin-2 dehydrogenase / sirohydrochlorin ferrochelatase: cysG.

Reaction sequence 6
1. D-Erythrose 4-phosphate <=> 4-Phospho-D-erythronate. D-Erythrose 4-phosphate + NAD+ + H2O <=> 4-Phospho-D-erythronate + NADH + H+ (R01825, EC 1.2.1.72). Catalysed by D-erythrose 4-phosphate dehydrogenase: epd (PPUBIRD1_4748).
2. 4-Phospho-D-erythronate <=> 2-Oxo-3-hydroxy-4-phosphobutanoate. 4-Phospho-D-erythronate + NAD+ <=> 2-Oxo-3-hydroxy-4-phosphobutanoate + NADH + H+ (R04210, EC 1.1.1.290). Catalysed by erythronate-4-phosphate dehydrogenase: PPUBIRD1_3536.
3. 2-Oxo-3-hydroxy-4-phosphobutanoate <=> O-Phospho-4-hydroxy-L-threonine. O-Phospho-4-hydroxy-L-threonine + 2-Oxoglutarate <=> 2-Oxo-3-hydroxy-4-phosphobutanoate + L-Glutamate (R05085, EC 2.6.1.52). Catalysed by phosphoserine aminotransferase: PPUBIRD1_3845.
4. O-Phospho-4-hydroxy-L-threonine => 2-Amino-3-oxo-4-phosphonooxybutyrate. O-Phospho-4-hydroxy-L-threonine + NAD+ <=> 2-Amino-3-oxo-4-phosphonooxybutyrate + NADH + H+ (R05681, EC 1.1.1.262). Catalysed by 4-hydroxythreonine-4-phosphate dehydrogenase: pdxA (PPUBIRD1_0440).
5. 2-Amino-3-oxo-4-phosphonooxybutyrate => 3-Amino-2-oxopropyl phosphate. 2-Amino-3-oxo-4-phosphonooxybutyrate <=> 3-Amino-2-oxopropyl phosphate + CO2 (R07406, EC 1.1.1.262). Catalysed by 4-hydroxythreonine-4-phosphate dehydrogenase: pdxA.
6. 3-Amino-2-oxopropyl phosphate => Pyridoxine phosphate. 3-Amino-2-oxopropyl phosphate + 1-Deoxy-D-xylulose 5-phosphate <=> Pyridoxine phosphate + Orthophosphate + 2 H2O (R05838, EC 2.6.99.2). Catalysed by pyridoxine 5-phosphate synthase: pdxJ (PPUBIRD1_4120).
7. Pyridoxine phosphate => Pyridoxal phosphate. Pyridoxine phosphate + Oxygen <=> Hydrogen peroxide + Pyridoxal phosphate (R00278, EC 1.4.3.5). Catalysed by pyridoxamine 5'-phosphate oxidase: PPUBIRD1_1175.

Reaction sequence 7
1. UMP <=> UDP. ATP + UMP <=> ADP + UDP (R00158, EC 2.7.4.22). Catalysed by uridylate kinase: pyrH (PPUBIRD1_4022).
2. UDP <=> UTP. ATP + UDP <=> ADP + UTP (R00156, EC 2.7.4.6). Catalysed by nucleoside-diphosphate kinase: ndk (PPUBIRD1_0900).
3. UTP => CTP. ATP + UTP + Ammonia <=> ADP + Orthophosphate + CTP (R00571, EC 6.3.4.2). Catalysed by CTP synthase: pyrG (PPUBIRD1_4005). Alternatively: ATP + UTP + L-Glutamine + H2O <=> ADP + Orthophosphate + CTP + L-Glutamate (R00573, EC 6.3.4.2). Catalysed by CTP synthase: pyrG.
4. CTP <=> CDP. ATP + CDP <=> ADP + CTP (R00570, EC 2.7.4.6). Catalysed by nucleoside-diphosphate kinase: ndk.

Reaction sequence 8
1. L-Aspartate => Iminoaspartate. L-Aspartate + Oxygen <=> Iminoaspartate + Hydrogen peroxide (R00481, EC 1.4.3.16). Catalysed by L-aspartate oxidase: nadB (PPUBIRD1_4131).
2. Iminoaspartate => Quinolinate. Quinolinate + 2 H2O + Orthophosphate <=> Iminoaspartate + Glycerone phosphate (R04292, EC 2.5.1.72). Catalysed by quinolinate synthase: nadA (PPUBIRD1_1269).
3. Quinolinate => Nicotinate D-ribonucleotide. Nicotinate D-ribonucleotide + Diphosphate + CO2 <=> Quinolinate + 5-Phospho-alpha-D-ribose 1-diphosphate (R03348, EC 2.4.2.19). Catalysed by nicotinate-nucleotide pyrophosphorylase (carboxylating): nadC (PPUBIRD1_0831).
4. Nicotinate D-ribonucleotide => Deamino-NAD+. ATP + Nicotinate D-ribonucleotide <=> Diphosphate + Deamino-NAD+ (R03005, EC 2.7.7.18). Catalysed by nicotinate-nucleotide adenylyltransferase: nadD (PPUBIRD1_4593).
5. Deamino-NAD+ => NAD+. ATP + Deamino-NAD+ + Ammonia <=> AMP + Diphosphate + NAD+ (R00189, EC 6.3.1.5). Catalysed by NAD+ synthase: nadE (PPUBIRD1_4657).

Reaction sequence 9
1. Pantothenate => D-4'-Phosphopantothenate. ATP + Pantothenate <=> ADP + D-4'-Phosphopantothenate (R03018, EC 2.7.1.33). Catalysed by type III pantothenate kinase: PPUBIRD1_0475.
2. D-4'-Phosphopantothenate => (R)-4'-Phosphopantothenoyl-L-cysteine. CTP + D-4'-Phosphopantothenate + L-Cysteine <=> CMP + Diphosphate + (R)-4'-Phosphopantothenoyl-L-cysteine (R04231, EC 6.3.2.5). Catalysed by phosphopantothenoylcysteine decarboxylase / phosphopantothenate---cysteine ligase: PPUBIRD1_5079.
3. (R)-4'-Phosphopantothenoyl-L-cysteine => Pantetheine 4'-phosphate. (R)-4'-Phosphopantothenoyl-L-cysteine <=> Pantetheine 4'-phosphate + CO2 (R03269, EC 4.1.1.36). Catalysed by phosphopantothenoylcysteine decarboxylase / phosphopantothenate---cysteine ligase: PPUBIRD1_5079.
4. Pantetheine 4'-phosphate => Dephospho-CoA. ATP + Pantetheine 4'-phosphate <=> Diphosphate + Dephospho-CoA (R03035, EC 2.7.7.3). Catalysed by pantetheine-phosphate adenylyltransferase: coaD (PPUBIRD1_4913).
5. Dephospho-CoA => CoA. ATP + Dephospho-CoA <=> ADP + CoA (R00130, EC 2.7.1.24). Catalysed by dephospho-CoA kinase: coaE (PPUBIRD1_0684).

Reaction sequence 10
1. Pimeloyl-[acyl-carrier protein] => 8-Amino-7-oxononanoate. Pimeloyl-[acyl-carrier protein] + L-Alanine <=> 8-Amino-7-oxononanoate + Acyl-carrier protein + CO2 (R10124, EC 2.3.1.47). Catalysed by 8-amino-7-oxononanoate synthase: PPUBIRD1_0400, PPUBIRD1_3823.
2. New starting compound: Pimeloyl-CoA => 8-Amino-7-oxononanoate. Pimeloyl-CoA + L-Alanine <=> 8-Amino-7-oxononanoate + CoA + CO2 (R03210, EC 2.3.1.47). Catalysed by 8-amino-7-oxononanoate synthase: PPUBIRD1_0400, PPUBIRD1_3823.
3. 8-Amino-7-oxononanoate => 7,8-Diaminononanoate. S-Adenosyl-L-methionine + 8-Amino-7-oxononanoate <=> S-Adenosyl-4-methylthio-2-oxobutanoate + 7,8-Diaminononanoate (R03231, EC 2.6.1.62). Catalysed by adenosylmethionine---8-amino-7-oxononanoate aminotransferase: PPUBIRD1_4771.
4. 7,8-Diaminononanoate => Dethiobiotin. ATP + 7,8-Diaminononanoate + CO2 <=> ADP + Orthophosphate + Dethiobiotin (R03182, EC 6.3.3.3). Catalysed by dethiobiotin synthetase: bioD (PPUBIRD1_0403).
5. Dethiobiotin => Biotin. Dethiobiotin + Sulfur donor + 2 S-Adenosyl-L-methionine + 2 e- + 2 H+ <=> Biotin + 2 L-Methionine + 2 5'-Deoxyadenosine (R01078, EC 2.8.1.6). Catalysed by biotin synthase: bioB (PPUBIRD1_0399).

Reaction sequence 11
1. GTP => (8S)-3',8-Cyclo-7,8-dihydroguanosine 5'-triphosphate. GTP + S-Adenosyl-L-methionine + Reduced acceptor <=> (8S)-3',8-Cyclo-7,8-dihydroguanosine 5'-triphosphate + 5'-Deoxyadenosine + L-Methionine + Acceptor (R09394, EC 4.1.99.22). Catalysed by GTP 3',8-cyclase: moaA (PPUBIRD1_1300), PPUBIRD1_3700.
2. (8S)-3',8-Cyclo-7,8-dihydroguanosine 5'-triphosphate => Precursor Z. (8S)-3',8-Cyclo-7,8-dihydroguanosine 5'-triphosphate + H2O <=> Precursor Z + Diphosphate (R11372, EC 4.6.1.17). Catalysed by cyclic pyranopterin monophosphate synthase: moaC (PPUBIRD1_4269).
3. Precursor Z => Molybdopterin. Precursor Z + 2 Thiocarboxy-[sulfur-carrier protein] <=> Molybdopterin + 2 Sulfur-carrier protein (R09395, EC 2.8.1.12). Catalysed by molybdopterin synthase catalytic subunit: moaE (PPUBIRD1_4267).
4. Molybdopterin => Adenylated molybdopterin. ATP + Molybdopterin <=> Diphosphate + Adenylated molybdopterin (R09726, EC 2.7.7.75). Catalysed by molybdopterin adenylyltransferase: moaB (PPUBIRD1_1298), moaB_2 (PPUBIRD1_3531).
5. Adenylated molybdopterin => Molybdoenzyme molybdenum cofactor. Adenylated molybdopterin + Molybdate <=> Molybdoenzyme molybdenum cofactor + AMP + H2O (R09735, EC 2.10.1.1). Catalysed by molybdopterin molybdotransferase: PPUBIRD1_3530.

Reaction sequence 12
1. IMP => N6-(1,2-Dicarboxyethyl)-AMP. GTP + IMP + L-Aspartate <=> GDP + Orthophosphate + N6-(1,2-Dicarboxyethyl)-AMP (R01135, EC 6.3.4.4). Catalysed by adenylosuccinate synthase: purA (PPUBIRD1_4676).
2. N6-(1,2-Dicarboxyethyl)-AMP => AMP. N6-(1,2-Dicarboxyethyl)-AMP <=> Fumarate + AMP (R01083, EC 4.3.2.2). Catalysed by adenylosuccinate lyase: purB (PPUBIRD1_1798).
3. AMP => ADP. ATP + AMP <=> 2 ADP (R00127, EC 2.7.4.3). Catalysed by adenylate kinase: adk (PPUBIRD1_4053).
4. ADP => ATP. ATP + NDP <=> ADP + Nucleoside triphosphate (R00331, EC 2.7.4.6). Catalysed by nucleoside-diphosphate kinase: ndk.

Reaction sequence 13
1. Octanoyl-[acp] => [Lipoyl-carrier protein E2]-N6-octanoyl-L-lysine. Octanoyl-[acp] + Lipoyl-carrier protein E2 <=> [Lipoyl-carrier protein E2]-N6-octanoyl-L-lysine + Acyl-carrier protein (R12427, EC 2.3.1.181). Catalysed by lipoyl(octanoyl) transferase: lipB (PPUBIRD1_4584).
2. [Lipoyl-carrier protein E2]-N6-octanoyl-L-lysine => Enzyme N6-(dihydrolipoyl)lysine. [Lipoyl-carrier protein E2]-N6-octanoyl-L-lysine + [Fe-S] cluster scaffold protein carrying a [4Fe-4S]2+ cluster + 2 S-Adenosyl-L-methionine + 2 Reduced [2Fe-2S] ferredoxin + 8 H+ <=> Enzyme N6-(dihydrolipoyl)lysine + [Fe-S] cluster scaffold protein + 2 Hydrogen sulfide + 4 Fe2+ + 2 L-Methionine + 2 5'-Deoxyadenosine + 2 Oxidized [2Fe-2S] ferredoxin (R12423, EC 2.8.1.8). Catalysed by lipoyl synthase: lipA (PPUBIRD1_4583).
3. From the substrate of step 1: Octanoyl-[acp] => [Glycine cleavage system H]-N6-octanoyl-L-lysine. Octanoyl-[acp] + Glycine cleavage system H <=> [Glycine cleavage system H]-N6-octanoyl-L-lysine + Acyl-carrier protein (R12428, EC 2.3.1.181). Catalysed by lipoyl(octanoyl) transferase: lipB.
4. [Glycine cleavage system H]-N6-octanoyl-L-lysine => Dihydrolipoylprotein. [Glycine cleavage system H]-N6-octanoyl-L-lysine + [Fe-S] cluster scaffold protein carrying a [4Fe-4S]2+ cluster + 2 S-Adenosyl-L-methionine + 2 Reduced [2Fe-2S] ferredoxin + 8 H+ <=> Dihydrolipoylprotein + [Fe-S] cluster scaffold protein + 2 Hydrogen sulfide + 4 Fe2+ + 2 L-Methionine + 2 5'-Deoxyadenosine + 2 Oxidized [2Fe-2S] ferredoxin (R12424, EC 2.8.1.8). Catalysed by lipoyl synthase: lipA.

Reaction sequence 14
1. L-Glutamate => gamma-L-Glutamyl-L-cysteine. ATP + L-Glutamate + L-Cysteine <=> ADP + Orthophosphate + gamma-L-Glutamyl-L-cysteine (R00894, EC 6.3.2.2). Catalysed by glutamate---cysteine ligase: gshA (PPUBIRD1_0269).
2. gamma-L-Glutamyl-L-cysteine => Glutathione. ATP + gamma-L-Glutamyl-L-cysteine + Glycine <=> ADP + Orthophosphate + Glutathione (R00497, EC 6.3.2.3). Catalysed by glutathione synthase: gshB (PPUBIRD1_4781).

Reaction sequence 15 (genes listed for only part of it)
1. Uroporphyrinogen III => Precorrin 2. Reaction R03194 (cysG, PPUBIRD1_3562, PPUBIRD1_0218), as in step 6 of reaction sequence 5.
2. Precorrin 2 => Sirohydrochlorin. Reaction R03947 (cysG), as in step 7 of reaction sequence 5.
3. Sirohydrochlorin => Cobalt-sirohydrochlorin. Reaction R05807. No gene is listed for this step.
4. Cobalt-sirohydrochlorin => Cobalt-factor III. Cobalt-sirohydrochlorin + S-Adenosyl-L-methionine <=> Cobalt-factor III + S-Adenosyl-L-homocysteine (R05808, EC 2.1.1.151). Catalysed by precorrin-2/cobalt-factor-2 C20-methyltransferase: PPUBIRD1_4614.
5. Cobalt-factor III => Cobalt-precorrin 4. S-Adenosyl-L-methionine + Cobalt-factor III + Reduced acceptor <=> S-Adenosyl-L-homocysteine + Cobalt-precorrin 4 + Acceptor (R11580, EC 2.1.1.272). Catalysed by cobalt-precorrin 5A hydrolase / cobalt-factor III methyltransferase / precorrin-3B C17-methyltransferase: cobJ (PPUBIRD1_4613).
6. Cobalt-precorrin 4 => Cobalt-precorrin 5A. Cobalt-precorrin 4 + S-Adenosyl-L-methionine <=> Cobalt-precorrin 5A + S-Adenosyl-L-homocysteine (R05810, EC 2.1.1.271). Catalysed by precorrin-4/cobalt-precorrin-4 C11-methyltransferase: cobM (PPUBIRD1_2378).

The pathway described above: Biosynthesis of cofactors - Pseudomonas putida BIRD-1
KEGG pathway ppb01240
Class: Pathway map
